Peptidoglycan biosynthesis - Pseudomonas aeruginosa PA38182
KEGG pathway paeu00550
Organism: Pseudomonas aeruginosa PA38182 (Prokaryotes > Bacteria > other Gammaproteobacteria > Pseudomonas)
Projected from a reference pathway through KEGG orthologs, so not all of it need apply to this organism.
Only part of this genome's gene assignments is listed here.
Class: Metabolism > Glycan biosynthesis and metabolism

Peptidoglycan is a macromolecule made of long aminosugar strands cross-linked by short peptides. It forms the cell wall in bacteria surrounding the cytoplasmic membrane. The glycan strands are typically comprised of repeating N-acetylglucosamine (GlcNAc) and N-acetylmuramic acid (MurNAc) disaccharides. Each MurNAc is linked to a peptide of three to five amino acid residues. Disaccharide subunits are first assembled on the cytoplasmic side of the bacterial membrane on a polyisoprenoid anchor (lipid I and II). Polymerization of disaccharide subunits by transglycosylases and cross-linking of glycan strands by transpeptidases occur on the other side of the membrane. Bacterial cell wall biosynthesis inhibitors form a major class of antibiotics.

## Reactions
* UDP-N-acetyl-alpha-D-glucosamine => UDP-N-acetyl-3-(1-carboxyvinyl)-D-glucosamine. Phosphoenolpyruvate + UDP-N-acetyl-alpha-D-glucosamine <=> UDP-N-acetyl-3-(1-carboxyvinyl)-D-glucosamine + Orthophosphate (R00660, EC 2.5.1.7). Catalysed by UDP-N-acetylglucosamine 1-carboxyvinyltransferase: murA (BN889_04947).
* UDP-N-acetyl-3-(1-carboxyvinyl)-D-glucosamine => UDP-N-acetylmuramate. UDP-N-acetylmuramate + NAD+ <=> UDP-N-acetyl-3-(1-carboxyvinyl)-D-glucosamine + NADH + H+ (R03191, EC 1.3.1.98). Catalysed by UDP-N-acetylmuramate dehydrogenase: murB (BN889_03326).
* UDP-N-acetylmuramate => UDP-N-acetylmuramoyl-L-alanine. ATP + UDP-N-acetylmuramate + L-Alanine <=> ADP + Orthophosphate + UDP-N-acetylmuramoyl-L-alanine (R03193, EC 6.3.2.8). Catalysed by UDP-N-acetylmuramate--alanine ligase: murC (BN889_04904).
* UDP-N-acetylmuramoyl-L-alanine => UDP-N-acetylmuramoyl-L-alanyl-D-glutamate. ATP + UDP-N-acetylmuramoyl-L-alanine + D-Glutamate <=> ADP + Orthophosphate + UDP-N-acetylmuramoyl-L-alanyl-D-glutamate (R02783, EC 6.3.2.9). Catalysed by UDP-N-acetylmuramoylalanine--D-glutamate ligase: murD (BN889_04908).
* UDP-N-acetylmuramoyl-L-alanyl-gamma-D-glutamyl-L-lysine + D-Alanyl-D-alanine => UDPMurNAc(oyl-L-Ala-D-gamma-Glu-L-Lys-D-Ala-D-Ala). ATP + UDP-N-acetylmuramoyl-L-alanyl-gamma-D-glutamyl-L-lysine + D-Alanyl-D-alanine <=> ADP + Orthophosphate + UDPMurNAc(oyl-L-Ala-D-gamma-Glu-L-Lys-D-Ala-D-Ala) (R04573, EC 6.3.2.10). Catalysed by UDP-N-acetylmuramoyl-tripeptide--D-alanyl-D-alanine ligase: murF (BN889_04910).
* UDPMurNAc(oyl-L-Ala-D-gamma-Glu-L-Lys-D-Ala-D-Ala) + di-trans,poly-cis-Undecaprenyl phosphate => MurAc(oyl-L-Ala-D-gamma-Glu-L-Lys-D-Ala-D-Ala)-diphospho-undecaprenol. UDPMurNAc(oyl-L-Ala-D-gamma-Glu-L-Lys-D-Ala-D-Ala) + di-trans,poly-cis-Undecaprenyl phosphate <=> UMP + MurAc(oyl-L-Ala-D-gamma-Glu-L-Lys-D-Ala-D-Ala)-diphospho-undecaprenol (R05629, EC 2.7.8.13). Catalysed by phospho-N-acetylmuramoyl-pentapeptide-transferase: mraY (BN889_04909).
* MurAc(oyl-L-Ala-D-gamma-Glu-L-Lys-D-Ala-D-Ala)-diphospho-undecaprenol => Undecaprenyl-diphospho-N-acetylmuramoyl-(N-acetylglucosamine)-L-alanyl-gamma-D-glutamyl-L-lysyl-D-alanyl-D-alanine. MurAc(oyl-L-Ala-D-gamma-Glu-L-Lys-D-Ala-D-Ala)-diphospho-undecaprenol + UDP-N-acetyl-alpha-D-glucosamine <=> Undecaprenyl-diphospho-N-acetylmuramoyl-(N-acetylglucosamine)-L-alanyl-gamma-D-glutamyl-L-lysyl-D-alanyl-D-alanine + UDP (R05662, EC 2.4.1.227). Catalysed by UDP-N-acetylglucosamine--N-acetylmuramyl-(pentapeptide) pyrophosphoryl-undecaprenol N-acetylglucosamine transferase: murG (BN889_04905).
* UDP-N-acetylmuramoyl-L-alanyl-D-glutamate => UDP-N-acetylmuramoyl-L-alanyl-gamma-D-glutamyl-meso-2,6-diaminopimelate. ATP + UDP-N-acetylmuramoyl-L-alanyl-D-glutamate + meso-2,6-Diaminoheptanedioate <=> ADP + Orthophosphate + UDP-N-acetylmuramoyl-L-alanyl-gamma-D-glutamyl-meso-2,6-diaminopimelate (R02788, EC 6.3.2.13). Catalysed by UDP-N-acetylmuramoyl-L-alanyl-D-glutamate--2,6-diaminopimelate ligase: murE_1 (BN889_04911).
* UDP-N-acetylmuramoyl-L-alanyl-gamma-D-glutamyl-meso-2,6-diaminopimelate + D-Alanyl-D-alanine => UDP-N-acetylmuramoyl-L-alanyl-D-glutamyl-6-carboxy-L-lysyl-D-alanyl-D-alanine. ATP + UDP-N-acetylmuramoyl-L-alanyl-gamma-D-glutamyl-meso-2,6-diaminopimelate + D-Alanyl-D-alanine <=> ADP + Orthophosphate + UDP-N-acetylmuramoyl-L-alanyl-D-glutamyl-6-carboxy-L-lysyl-D-alanyl-D-alanine (R04617, EC 6.3.2.10). Catalysed by UDP-N-acetylmuramoyl-tripeptide--D-alanyl-D-alanine ligase: murF.
* UDP-N-acetylmuramoyl-L-alanyl-D-glutamyl-6-carboxy-L-lysyl-D-alanyl-D-alanine + di-trans,poly-cis-Undecaprenyl phosphate => Undecaprenyl-diphospho-N-acetylmuramoyl-L-alanyl-D-glutamyl-meso-2,6-diaminopimeloyl-D-alanyl-D-alanine. UDP-N-acetylmuramoyl-L-alanyl-D-glutamyl-6-carboxy-L-lysyl-D-alanyl-D-alanine + di-trans,poly-cis-Undecaprenyl phosphate <=> UMP + Undecaprenyl-diphospho-N-acetylmuramoyl-L-alanyl-D-glutamyl-meso-2,6-diaminopimeloyl-D-alanyl-D-alanine (R05630, EC 2.7.8.13). Catalysed by phospho-N-acetylmuramoyl-pentapeptide-transferase: mraY.
* Undecaprenyl-diphospho-N-acetylmuramoyl-L-alanyl-D-glutamyl-meso-2,6-diaminopimeloyl-D-alanyl-D-alanine => Undecaprenyl-diphospho-N-acetylmuramoyl-(N-acetylglucosamine)-L-alanyl-D-glutamyl-meso-2,6-diaminopimeloyl-D-alanyl-D-alanine. Undecaprenyl-diphospho-N-acetylmuramoyl-L-alanyl-D-glutamyl-meso-2,6-diaminopimeloyl-D-alanyl-D-alanine + UDP-N-acetyl-alpha-D-glucosamine <=> Undecaprenyl-diphospho-N-acetylmuramoyl-(N-acetylglucosamine)-L-alanyl-D-glutamyl-meso-2,6-diaminopimeloyl-D-alanyl-D-alanine + UDP (R05032, EC 2.4.1.227). Catalysed by UDP-N-acetylglucosamine--N-acetylmuramyl-(pentapeptide) pyrophosphoryl-undecaprenol N-acetylglucosamine transferase: murG.
* UDP-N-acetyl-3-(1-carboxyvinyl)-D-glucosamine => UDP-N-acetylmuramate. UDP-N-acetylmuramate + NADP+ <=> UDP-N-acetyl-3-(1-carboxyvinyl)-D-glucosamine + NADPH + H+ (R03192, EC 1.3.1.98). Catalysed by UDP-N-acetylmuramate dehydrogenase: murB.
* D-Alanine <=> D-Alanyl-D-alanine. ATP + 2 D-Alanine <=> ADP + Orthophosphate + D-Alanyl-D-alanine (R01150, EC 6.3.2.4). Catalysed by D-alanine-D-alanine ligase: ddlA_2 (BN889_04675), ddl_2 (BN889_04903).
* trans,trans-Farnesyl diphosphate => di-trans,poly-cis-Undecaprenyl diphosphate. trans,trans-Farnesyl diphosphate + 8 Isopentenyl diphosphate <=> di-trans,poly-cis-Undecaprenyl diphosphate + 8 Diphosphate (R06447, EC 2.5.1.31). Catalysed by undecaprenyl diphosphate synthase: uppS (BN889_04043).
* di-trans,poly-cis-Undecaprenyl diphosphate => di-trans,poly-cis-Undecaprenyl phosphate. di-trans,poly-cis-Undecaprenyl diphosphate + H2O <=> di-trans,poly-cis-Undecaprenyl phosphate + Orthophosphate (R05627, EC 3.6.1.27). Catalysed by undecaprenyl-diphosphatase: bacA (BN889_02121).

## Other genes on the map
* pbpC (BN889_02480): penicillin-binding protein 3A [K03587; EC 3.4.16.4]
* ftsI (BN889_04913): penicillin-binding protein 3 [K03587; EC 3.4.16.4]
* ftsW_2 (BN889_04907): peptidoglycan glycosyltransferase [K03588; EC 2.4.99.28]
* mtgA (BN889_00445): monofunctional biosynthetic peptidoglycan transglycosylase [K03814; EC 2.4.99.28]
* mrcB (BN889_05232): penicillin-binding protein 1B [K05365; EC 2.4.99.28, 3.4.16.4]
* ponA (BN889_05601): penicillin-binding protein 1A [K05366; EC 2.4.99.28, 3.4.16.4]
* pbpA_1 (BN889_04448): penicillin-binding protein 2 [K05515; EC 3.4.16.4]
* pbpA_2 (BN889_04449): penicillin-binding protein 2 [K05515; EC 3.4.16.4]
* mrdB (BN889_04447): peptidoglycan glycosyltransferase [K05837; EC 2.4.99.28]
* dacC (BN889_04444): D-ala-D-ala-carboxypeptidase [K07258; EC 3.4.16.4]
* BN889_03402: putative D-alanyl-D-alanine carboxypeptidase [K07259; EC 3.4.16.4, 3.4.21.-]
